One subsystem of 1496.2544.PATRIC.KEGGprot.bhi (csbl/cdifficile_diet_interactions), a genome-scale metabolic model of an organism or community that the file does not name: 10 reactions and 15 genes.
The model file names no subsystems; reactions are grouped by the subsystem or pathway that their identifiers have in BiGG, VMH, KEGG or MetaCyc, so a group may be only a fragment of its pathway.
Gene identifiers with a prefix, such as fpd:CTM68_09610, appear to be sequence matches in KEGG and can belong to other species.

- 5-Amino-6--5-phosphoribitylaminouracil + H2O -> Phosphate + 4--1-D-Ribitylamino-5-aminouracil in the cytosol. 5-amino-6-(5-phosphoribitylamino)uracil phosphatase (EC 3.1.3.-, 3.1.3.104), encoded by fpd:CTM68_09610 or erm:EYR00_04730 or vhl:BME96_15615 or ebm:SG0102_09960 or sje:AAV35_001515 or bso:BSNT_06749 or bha:BH0497.
- 4--1-D-Ribitylamino-5-aminouracil + 3-4-dihydroxy-2-butanone4-phosphate -> 6-7-Dimethyl-8--1-D-ribityllumazine + 2 H2O + Phosphate + H+ in the cytosol. 5-amino-6-(D-ribitylamino)uracil butanedionetransferase (EC 2.5.1.78), encoded by cdc:CD196_1620.
- H+ + 2 6-7-Dimethyl-8--1-D-ribityllumazine -> Riboflavin + 4--1-D-Ribitylamino-5-aminouracil in the cytosol. 6,7-Dimethyl-8-(1-D-ribityl)lumazine:6,7-dimethyl-8-(1-D-ribityl) (EC 2.5.1.9), encoded by cdf:CD630_16990.
- Riboflavin + ATP <-> FMN + ADP in the cytosol. ATP:riboflavin 5'-phosphotransferase (EC 2.7.1.26), encoded by fsa:C5Q98_01020 or cdc:CD196_1177 or sbr:SY1_23010.
- ATP + FMN -> FAD + PPi in the cytosol. ATP:FMN adenylyltransferase (EC 2.7.7.2), encoded by fsa:C5Q98_01020 or cdc:CD196_1177 or sbr:SY1_23010.
- H2O + FMN -> Phosphate + H+ + Riboflavin in the cytosol. Fmn Hydrolase (EC 3.1.3.-, 3.1.3.102, 3.1.3.2), encoded by erm:EYR00_04730 or ebm:SG0102_09960.
- D-Ribulose5-phosphate -> Formate + H+ + 3-4-dihydroxy-2-butanone4-phosphate in the cytosol. 3,4-Dihydroxy-2-butanone 4-phosphate synthase (EC 4.1.99.12), encoded by cdf:CD630_16980.
- 3 H2O + GTP -> 2,5-Diamino-6-(5'-phosphoribosylamino)-4-pyrimidineone + PPi + Formate + 3 H+ in the cytosol. GTP 7,8-8,9-dihydrolase (diphosphate-forming) (EC 3.5.4.25), encoded by cdf:CD630_16980 or arn:CGK93_10245.
- H2O + H+ + 2,5-Diamino-6-(5'-phosphoribosylamino)-4-pyrimidineone -> 5-Amino-6--5-phosphoribosylaminouracil + NH3 in the cytosol. 2,5-Diamino-6-hydroxy-4-(5-phosphoribosylamino)-pyrimidine 2-aminohydrolase (EC 3.5.4.26), encoded by cdc:CD196_1623.
- NADP + 5-Amino-6--5-phosphoribitylaminouracil <-> NADPH + H+ + 5-Amino-6--5-phosphoribosylaminouracil in the cytosol. 5-Amino-6-(5-Phosphoribitylamino)Uracil:Nadp+ 1'-Oxidoreductase (EC 1.1.1.193), encoded by cdc:CD196_1623.

Genes: cdc:CD196_1620, fsa:C5Q98_01020, cdc:CD196_1177, sbr:SY1_23010, fpd:CTM68_09610, erm:EYR00_04730, vhl:BME96_15615, ebm:SG0102_09960, sje:AAV35_001515, bso:BSNT_06749, bha:BH0497, cdf:CD630_16980, arn:CGK93_10245, cdf:CD630_16990, cdc:CD196_1623

Subsystem: Riboflavin metabolism